Drug metabolism in Enterococcus faecium HF50204
Subsystem of AGORA2 Enterococcus faecium HF50204, a genome-scale metabolic model of Enterococcus faecium HF50204, version 2.01. It holds 4 reactions and 2 genes.

1. Chloramphenicol Microbiota nitroreduction
   Chloramphenicol + H+ + NADPH ⇌ H2O + NADP+ + Nitrosochloramphenicol  (cytosol)
   Genes: 1157484.3.1258.peg

2. Clonazepam Microbiota nitroreduction
   Clonazepam + 3 H+ + 3 NADPH ⇌ 7-Aminoclonazepam + 2 H2O + 3 NADP+  (cytosol)
   Genes: 1157484.3.1258.peg

3. Cytidine Deaminase (Gemcitabine)
   Gemcitabine + H2O + H+ → 2,2-Difluorodeoxyuridine + Ammonium  (cytosol)
   Genes: 1157484.3.309.peg

4. Nitrazepam Microbiota nitroreduction
   3 H+ + 3 NADPH + Nitrazepam, Benzalin, Neozepam ⇌ 7-Amino Nitrozepam + 2 H2O + 3 NADP+  (cytosol)
   Genes: 1157484.3.1258.peg